One subsystem of Path2Models BMID000000141578, a genome-scale metabolic model of Anaeromyxobacter dehalogenans (strain 2CP-C): 2 reactions and 1 gene.
The model assigns no subsystems; reactions are grouped by the KEGG pathway of their KEGG reaction, so a group may be only a fragment of its pathway. Arrows are two-way because the pipeline did not curate directions.

1. trans-2-Methyl-5-isopropylhexa-2,5-dienoyl-CoA hydro-lyase, EC 4.2.1.17
   3-Hydroxy-2,6-dimethyl-5-methylene-heptanoyl-CoA <-> trans-2-Methyl-5-isopropylhexa-2,5-dienoyl-CoA + H2O  (intracellular)
   Genes: Adeh_0408

2. cis-2-Methyl-5-isopropylhexa-2,5-dienoyl-CoA hydro-lyase, EC 4.2.1.17
   3-Hydroxy-2,6-dimethyl-5-methylene-heptanoyl-CoA <-> cis-2-Methyl-5-isopropylhexa-2,5-dienoyl-CoA + H2O  (intracellular)
   Genes: Adeh_0408

Subsystem: Limonene and pinene degradation